Path2Models BMID000000140398: Sphingolipid metabolism
Organism: Spirochaeta thermophila (strain ATCC 49972 / DSM 6192 / RI 19.B1)
3 reactions and 4 genes.
The model assigns no subsystems; reactions are grouped by the KEGG pathway of their KEGG reaction, so a group may be only a fragment of its pathway. Arrows are two-way because the pipeline did not curate directions.

1. Digalactosylceramide galactohydrolase (MNXR54757_i), EC 3.2.1.22
   H2O + lactosyl-N-acylsphingosine <=> D-galactosyl-N-acylsphingosine + D-galactopyranose  (intracellular)
   Genes: STHERM_c03960 or STHERM_c08180 or STHERM_c13990

2. D-Glucosyl-N-acylsphingosine glucohydrolase (MNXR14480_i), EC 3.2.1.45, 3.2.1.62
   H2O + beta-D-glucosyl-(1<->1)-ceramide <=> N-acylsphingosine + D-glucopyranose  (intracellular)
   Genes: STHERM_c13900

3. UDP-glucose:N-acylsphingosine D-glucosyltransferase (MNXR56950_i), EC 2.4.1.80
   H(+) + UDP + beta-D-glucosyl-(1<->1)-ceramide <=> N-acylsphingosine + UDP-D-glucose(2-)  (intracellular)
   Genes: STHERM_c13900

Genes: STHERM_c03960, STHERM_c08180, STHERM_c13990, STHERM_c13900